Microbial metabolism in diverse environments - Octadecabacter temperatus (part 2 of 2)
KEGG pathway otm01120
Organism: Octadecabacter temperatus (Prokaryotes > Bacteria > Alphaproteobacteria > Octadecabacter)
Genes are placed on KEGG's reference pathway by orthology. The organism may not use every step.

[Further reactions]
* (Z)-But-2-ene-1,2,3-tricarboxylate <=> (2S,3R)-3-Hydroxybutane-1,2,3-tricarboxylate. (2S,3R)-3-Hydroxybutane-1,2,3-tricarboxylate <=> (Z)-But-2-ene-1,2,3-tricarboxylate + H2O (R04425, EC 4.2.1.99). Catalysed by aconitate hydratase 2 / 2-methylisocitrate dehydratase: acnB; aconitate hydratase A / 2-methylisocitrate dehydratase: acnA.
* Acetaldehyde <=> Acetate. Acetaldehyde + NAD+ + H2O <=> Acetate + NADH + H+ (R00710, EC 1.2.1.3). Catalysed by aldehyde dehydrogenase (NAD+): ald_1 (OSB_23990), aldA (OSB_27070).
* Glycolate <=> Glyoxylate. Glycolate + NADP+ <=> Glyoxylate + NADPH + H+ (R00465, EC 1.1.1.79). Catalysed by glyoxylate/hydroxypyruvate reductase: ghrA.
* Glycolate <=> Glyoxylate. Glycolate + Oxygen <=> Glyoxylate + Hydrogen peroxide (R00475, EC 1.1.3.15). Catalysed by glycolate dehydrogenase FAD-linked subunit: OSB_27400; glycolate dehydrogenase FAD-binding subunit: OSB_27410; glycolate dehydrogenase iron-sulfur subunit: lutA (OSB_27430).
* Glycolate <=> Glyoxylate. Glycolate + Acceptor <=> Glyoxylate + Reduced acceptor (R00476, EC 1.1.99.14). Catalysed by glycolate dehydrogenase FAD-linked subunit: OSB_27400; glycolate dehydrogenase FAD-binding subunit: OSB_27410; glycolate dehydrogenase iron-sulfur subunit: lutA.
* Glycolate <=> Glyoxylate. Glycolate + NAD+ <=> Glyoxylate + NADH + H+ (R00717, EC 1.1.1.26). Catalysed by glyoxylate reductase: OSB_05310.
* (S)-Malate <=> Glyoxylate. (S)-Malate + CoA <=> Acetyl-CoA + H2O + Glyoxylate (R00472, EC 2.3.3.9). Catalysed by malate synthase: glcB (OSB_11400).
* Pyruvate <=> Phosphoenolpyruvate. ATP + Pyruvate <=> ADP + Phosphoenolpyruvate (R00200, EC 2.7.1.40). Catalysed by pyruvate kinase: ttuE (OSB_28620).
* Pyruvate <=> Acetyl-CoA. Pyruvate + CoA + NAD+ <=> Acetyl-CoA + CO2 + NADH + H+ (R00209, EC 1.2.1.104). Catalysed by pyruvate dehydrogenase E1 component subunit alpha: acoA (OSB_19360); pyruvate dehydrogenase E1 component subunit beta: bfmBAB (OSB_19370); pyruvate dehydrogenase E1 component: aceE (OSB_03230); dihydrolipoyl dehydrogenase: lpd3 (OSB_04600), lpd (OSB_17050); pyruvate dehydrogenase E2 component (dihydrolipoyllysine-residue acetyltransferase): pdhC (OSB_19380).
* Pyruvate + Succinate semialdehyde <=> 2,4-Dihydroxyhept-2-enedioate. Succinate semialdehyde + Pyruvate <=> 2,4-Dihydroxyhept-2-enedioate (R01647, EC 4.1.2.52). Catalysed by 4-hydroxy-2-oxoheptanedioate aldolase: hpcH (OSB_13970).
* Succinate semialdehyde <=> Succinate. Succinate semialdehyde + NAD+ + H2O <=> Succinate + NADH + H+ (R00713, EC 1.2.1.16). Catalysed by succinate-semialdehyde dehydrogenase / glutarate-semialdehyde dehydrogenase: davD.
* Succinate semialdehyde <=> Succinate. Succinate semialdehyde + NADP+ + H2O <=> Succinate + NADPH + H+ (R00714, EC 1.2.1.16, 1.2.1.79). Catalysed by succinate-semialdehyde dehydrogenase / glutarate-semialdehyde dehydrogenase: davD.
* (S)-3-Hydroxybutanoyl-CoA <=> Acetoacetyl-CoA. (S)-3-Hydroxybutanoyl-CoA + NADP+ <=> Acetoacetyl-CoA + NADPH + H+ (R01976, EC 1.1.1.157). Catalysed by 3-hydroxybutyryl-CoA dehydrogenase: mmgB_1, mmgB_2, mmgB_3.
* L-Glutamate <=> L-Glutamine. 2 L-Glutamate + NADP+ <=> L-Glutamine + 2-Oxoglutarate + NADPH + H+ (R00114, EC 1.4.1.13). Catalysed by glutamate synthase (NADPH) large chain: gltB; glutamate synthase (NADPH) small chain: gltD_2.
* L-Glutamate <=> 2-Oxoglutarate. L-Glutamate + NAD+ + H2O <=> 2-Oxoglutarate + Ammonia + NADH + H+ (R00243, EC 1.4.1.3). Catalysed by glutamate dehydrogenase (NAD(P)+): gdhA_1, gdhA_2.
* 2-Oxoglutarate <=> Succinyl-CoA. 2-Oxoglutarate + CoA + NAD+ <=> Succinyl-CoA + CO2 + NADH + H+ (R08549, EC 1.2.1.105). Catalysed by 2-oxoglutarate dehydrogenase E1 component: sucA (OSB_04650); dihydrolipoyl dehydrogenase: lpd3, lpd; 2-oxoglutarate dehydrogenase E2 component (dihydrolipoamide succinyltransferase): sucB (OSB_04640).
* 4-Aminobutanoate <=> Succinate semialdehyde. 4-Aminobutanoate + 2-Oxoglutarate <=> Succinate semialdehyde + L-Glutamate (R01648, EC 2.6.1.19). Catalysed by 4-aminobutyrate aminotransferase: puuE (OSB_15850).
* L-Glutamate <=> L-Glutamyl-tRNA(Glu). tRNA(Glu) + L-Glutamate + ATP <=> L-Glutamyl-tRNA(Glu) + Diphosphate + AMP (R05578, EC 6.1.1.17). Catalysed by glutamyl-tRNA synthetase: gltX_2 (OSB_16670), gltX1 (OSB_25850).
* 5-Aminolevulinate <=> Porphobilinogen. 2 5-Aminolevulinate <=> Porphobilinogen + 2 H2O (R00036, EC 4.2.1.24). Catalysed by porphobilinogen synthase: hemB (OSB_15070).
* Porphobilinogen <=> Hydroxymethylbilane. 4 Porphobilinogen + H2O <=> Hydroxymethylbilane + 4 Ammonia (R00084, EC 2.5.1.61). Catalysed by hydroxymethylbilane synthase: hemC (OSB_28160).
* Hydroxymethylbilane <=> Uroporphyrinogen III. Hydroxymethylbilane <=> Uroporphyrinogen III + H2O (R03165, EC 4.2.1.75). Catalysed by uroporphyrinogen-III synthase: OSB_32450.
* Uroporphyrinogen III <=> Precorrin 2. 2 S-Adenosyl-L-methionine + Uroporphyrinogen III <=> 2 S-Adenosyl-L-homocysteine + Precorrin 2 (R03194, EC 2.1.1.107). Catalysed by uroporphyrin-III C-methyltransferase / precorrin-2 dehydrogenase / sirohydrochlorin ferrochelatase: cysG_1 (OSB_12850), cysG_2 (OSB_14740); uroporphyrin-III C-methyltransferase: cobA (OSB_16180).
* Precorrin 2 <=> Sirohydrochlorin. Precorrin 2 + NAD+ <=> Sirohydrochlorin + NADH + H+ (R03947, EC 1.3.1.76). Catalysed by uroporphyrin-III C-methyltransferase / precorrin-2 dehydrogenase / sirohydrochlorin ferrochelatase: cysG_1, cysG_2.
* 3-Phospho-D-glycerate <=> 3-Phosphonooxypyruvate. 3-Phospho-D-glycerate + NAD+ <=> 3-Phosphonooxypyruvate + NADH + H+ (R01513, EC 1.1.1.95). Catalysed by D-3-phosphoglycerate dehydrogenase / 2-oxoglutarate reductase: serA (OSB_00290).
* D-Ribose 5-phosphate <=> 5-Phospho-alpha-D-ribose 1-diphosphate. ATP + D-Ribose 5-phosphate <=> AMP + 5-Phospho-alpha-D-ribose 1-diphosphate (R01049, EC 2.7.6.1). Catalysed by ribose-phosphate pyrophosphokinase: prs (OSB_06560).
* D-Lysine <=> 6-Amino-2-oxohexanoate. D-Lysine + 2-Oxo acid <=> 6-Amino-2-oxohexanoate + D-Amino acid (R02851, EC 2.6.1.21). Catalysed by D-alanine transaminase: dat (OSB_28680).
* L-Serine <=> O-Acetyl-L-serine. L-Serine + Acetyl-CoA <=> O-Acetyl-L-serine + CoA (R00586, EC 2.3.1.30). Catalysed by serine O-acetyltransferase: cysE (OSB_19390).
* Hydrogen sulfide + O-Acetyl-L-serine <=> Acetate + L-Cysteine. O-Acetyl-L-serine + Hydrogen sulfide <=> L-Cysteine + Acetate (R00897, EC 2.5.1.47). Catalysed by cysteine synthase: mccA (OSB_12970).
* L-Serine <=> 5,10-Methylenetetrahydromethanopterin. L-Serine + 5,6,7,8-Tetrahydromethanopterin <=> 5,10-Methylenetetrahydromethanopterin + Glycine + H2O (R09099, EC 2.1.2.1). Catalysed by glycine hydroxymethyltransferase: glyA1, OSB_33080.
* 2-Phospho-D-glycerate <=> 3-Phospho-D-glycerate (R01518, EC 5.4.2.12). Catalysed by 2,3-bisphosphoglycerate-independent phosphoglycerate mutase: gpmI (OSB_00820).
* alpha-D-Glucose 6-phosphate <=> beta-D-Fructose 6-phosphate (R02740, EC 5.3.1.9). Catalysed by glucose-6-phosphate isomerase: pgi.
* Benzene-1,2,4-triol <=> 2-Maleylacetate. Benzene-1,2,4-triol + Oxygen <=> 2-Maleylacetate (R03891, EC 1.13.11.37). Catalysed by hydroxyquinol 1,2-dioxygenase: chqB (OSB_07930).
* Benzene-1,2,4-triol <=> 3-Hydroxy-cis,cis-muconate. Benzene-1,2,4-triol + Oxygen <=> 3-Hydroxy-cis,cis-muconate (R04061, EC 1.13.11.37). Catalysed by hydroxyquinol 1,2-dioxygenase: chqB.
* 3-Fumarylpyruvate <=> Fumarate + Pyruvate. 3-Fumarylpyruvate + H2O <=> Fumarate + Pyruvate (R01085, EC 3.7.1.20). Catalysed by fumarylpyruvate hydrolase: nagK (OSB_28260).
* Formate <=> CO2. Formate + NAD+ <=> H+ + CO2 + NADH (R00519, EC 1.17.1.9). Catalysed by formate dehydrogenase major subunit: OSB_12170; formate dehydrogenase iron-sulfur subunit: hndC (OSB_12160); formate dehydrogenase subunit delta: OSB_12190; formate dehydrogenase subunit gamma: hndA (OSB_12150).
* 6-Hydroxynicotinate <=> 6-Oxo-1,4,5,6-tetrahydronicotinate. 6-Hydroxynicotinate + Reduced ferredoxin <=> 6-Oxo-1,4,5,6-tetrahydronicotinate + Oxidized ferredoxin (R03164, EC 1.3.7.1). Catalysed by 6-hydroxynicotinate reductase: OSB_05920.
* 6-Oxo-1,4,5,6-tetrahydronicotinate <=> 2-Formylglutarate. 6-Oxo-1,4,5,6-tetrahydronicotinate + 2 H2O <=> 2-Formylglutarate + Ammonia (R07984, EC 3.5.2.18). Catalysed by enamidase: OSB_05860.
* S-(Hydroxymethyl)glutathione <=> S-Formylglutathione. S-(Hydroxymethyl)glutathione + NAD+ <=> S-Formylglutathione + NADH + H+ (R06983, EC 1.1.1.284). Catalysed by S-(hydroxymethyl)glutathione dehydrogenase / alcohol dehydrogenase: flhA_1 (OSB_01050), OSB_15920.
* S-Formylglutathione <=> Formate. S-Formylglutathione + H2O <=> Formate + Glutathione (R00527, EC 3.1.2.12). Catalysed by S-formylglutathione hydrolase: fghA (OSB_01110).
* N-Methyl-L-glutamate <=> Formaldehyde. N-Methyl-L-glutamate + Acceptor + H2O <=> L-Glutamate + Formaldehyde + Reduced acceptor (R00609, EC 1.5.99.5). Catalysed by methylglutamate dehydrogenase subunit A: soxB_2 (OSB_22490); methylglutamate dehydrogenase subunit B: OSB_22470; methylglutamate dehydrogenase subunit C: gcvT_2 (OSB_22460); methylglutamate dehydrogenase subunit D: OSB_22450.
* D-Gluconic acid <=> 6-Phospho-D-gluconate. ATP + D-Gluconic acid <=> ADP + 6-Phospho-D-gluconate (R01737, EC 2.7.1.12). Catalysed by gluconokinase: gntK (OSB_00660).
* 2-Dehydro-3-deoxy-D-gluconate <=> (4S)-4,6-Dihydroxy-2,5-dioxohexanoate. 2-Dehydro-3-deoxy-D-gluconate + NAD+ <=> (4S)-4,6-Dihydroxy-2,5-dioxohexanoate + NADH + H+ (R01542, EC 1.1.1.127). Catalysed by 2-dehydro-3-deoxy-D-gluconate 5-dehydrogenase: kduD (OSB_21260).
* L-Aspartate 4-semialdehyde <=> (2S,4S)-4-Hydroxy-2,3,4,5-tetrahydrodipicolinate. L-Aspartate 4-semialdehyde + Pyruvate <=> (2S,4S)-4-Hydroxy-2,3,4,5-tetrahydrodipicolinate + H2O (R10147, EC 4.3.3.7). Catalysed by 4-hydroxy-tetrahydrodipicolinate synthase: dapA_1 (OSB_01590), dapA_2 (OSB_08140).
* 5-Hydroxyectoine <=> (2S,3S)-2-Acetamido-3-hydroxy-4-aminobutyrate. 5-Hydroxyectoine + H2O <=> (2S,3S)-2-Acetamido-3-hydroxy-4-aminobutyrate (R13638, EC 3.5.4.44). Catalysed by ectoine hydrolase: OSB_17100.
* 3-Hydroxypimeloyl-CoA <=> 3-Oxopimeloyl-CoA. 3-Hydroxypimeloyl-CoA + NAD+ <=> 3-Oxopimeloyl-CoA + NADH + H+ (R05305, EC 1.1.1.35). Catalysed by 3-hydroxyacyl-CoA dehydrogenase / enoyl-CoA hydratase / 3-hydroxybutyryl-CoA epimerase: fadJ; 3-hydroxyacyl-CoA dehydrogenase: fadB.
* Dimethylamine <=> Methylamine. Dimethylamine + H2O + Electron-transferring flavoprotein <=> Methylamine + Formaldehyde + Reduced electron-transferring flavoprotein (R01588, EC 1.5.8.1). Catalysed by dimethylamine/trimethylamine dehydrogenase: tmd (OSB_15670).
* Trimethylamine <=> Dimethylamine. Trimethylamine + H2O + Electron-transferring flavoprotein <=> Dimethylamine + Formaldehyde + Reduced electron-transferring flavoprotein (R02511, EC 1.5.8.2). Catalysed by dimethylamine/trimethylamine dehydrogenase: tmd.
* Xanthine <=> Urate. Xanthine + NAD+ + H2O <=> Urate + NADH + H+ (R02103, EC 1.17.1.4). Catalysed by xanthine dehydrogenase small subunit: cdhC (OSB_05480); xanthine dehydrogenase large subunit: xdhA (OSB_05470).
* 5-Hydroxyisourate <=> 5-Hydroxy-2-oxo-4-ureido-2,5-dihydro-1H-imidazole-5-carboxylate. 5-Hydroxyisourate + H2O <=> 5-Hydroxy-2-oxo-4-ureido-2,5-dihydro-1H-imidazole-5-carboxylate (R06601, EC 3.5.2.17). Catalysed by 5-hydroxyisourate hydrolase: pucM (OSB_04100).
* (S)-Allantoin <=> Allantoate. (S)-Allantoin + H2O <=> Allantoate (R02425, EC 3.5.2.5). Catalysed by allantoinase: pucL (OSB_04110).
* Urea <=> HCO3- + Ammonia. Urea + 2 H2O <=> HCO3- + 2 Ammonia (R13420, EC 3.5.1.5). Catalysed by urease subunit alpha: ureC1 (OSB_03770); urease subunit beta: ureB1 (OSB_03780); urease subunit gamma: ureA (OSB_03790).
* Ammonia <=> L-Glutamine. ATP + L-Glutamate + Ammonia <=> ADP + Orthophosphate + L-Glutamine (R00253, EC 6.3.1.2). Catalysed by glutamine synthetase: glnA_1 (OSB_05630), puuA_1 (OSB_10160), puuA_2 (OSB_10180), glnA2 (OSB_15830), glnA_2 (OSB_19770).
* (S)-Ureidoglycine <=> (S)-Ureidoglycolate. (S)-Ureidoglycine + H2O <=> (S)-Ureidoglycolate + Ammonia (R05554, EC 3.5.3.26). Catalysed by (S)-ureidoglycine aminohydrolase: OSB_04190.
* Acrylic acid <=> Acrylamide. Acrylic acid + Ammonia <=> Acrylamide + H2O (R05551, EC 3.5.1.4). Catalysed by amidase: atzE (OSB_15790).
* Acrylamide <=> Acrylonitrile. Acrylamide <=> Acrylonitrile + H2O (R05379, EC 4.2.1.84). Catalysed by nitrile hydratase subunit alpha: OSB_19900; nitrile hydratase subunit beta: nthB_1 (OSB_19880), nthB_2 (OSB_19890).
* 3'-Phosphoadenylyl sulfate <=> Adenylyl sulfate. 3'-Phosphoadenylyl sulfate + H2O <=> Adenylyl sulfate + Orthophosphate (R00508, EC 3.1.3.7). Catalysed by 3'(2'), 5'-bisphosphate nucleotidase: cysQ (OSB_31510).
* Sulfite <=> Sulfate. Sulfite + Quinone + H2O <=> Sulfate + Hydroquinone (R11487, EC 1.8.5.6). Catalysed by sulfite dehydrogenase (quinone) subunit SoeA: ttrA (OSB_27970); sulfite dehydrogenase (quinone) subunit SoeB: ttrB (OSB_27990); sulfite dehydrogenase (quinone) subunit SoeC: OSB_28000.
* O-Succinyl-L-homoserine + Hydrogen sulfide <=> L-Homocysteine + Succinate (R01288, EC 2.5.1.-). Catalysed by O-succinylhomoserine sulfhydrylase: metZ (OSB_09590).
* Hydrogen sulfide <=> Polysulfide. n Hydrogen sulfide + n Quinone <=> Polysulfide + n Hydroquinone (R10152, EC 1.8.5.4). Catalysed by sulfide:quinone oxidoreductase: blh_2 (OSB_26920).
* Thiosulfate <=> Sulfite. Thiosulfate + Cyanide ion <=> Sulfite + Thiocyanate (R01931, EC 2.8.1.1). Catalysed by thiosulfate/3-mercaptopyruvate sulfurtransferase: sseA (OSB_01540).
* D-Glucose 1-phosphate <=> UDP-glucose. UTP + D-Glucose 1-phosphate <=> Diphosphate + UDP-glucose (R00289, EC 2.7.7.9). Catalysed by UTP--glucose-1-phosphate uridylyltransferase: gtaB (OSB_31490).
* UDP-glucose <=> UDP-glucuronate. UDP-glucose + H2O + 2 NAD+ <=> UDP-glucuronate + 2 NADH + 2 H+ (R00286, EC 1.1.1.22). Catalysed by UDPglucose 6-dehydrogenase: tuaD (OSB_30630).
* O-Phospho-L-serine <=> L-Serine. O-Phospho-L-serine + H2O <=> L-Serine + Orthophosphate (R00582, EC 3.1.3.3). Catalysed by phosphoserine phosphatase: serB (OSB_00600).
* Ethanol <=> Acetaldehyde. Ethanol + NAD+ <=> Acetaldehyde + NADH + H+ (R00754, EC 1.1.1.1). Catalysed by S-(hydroxymethyl)glutathione dehydrogenase / alcohol dehydrogenase: flhA_1, OSB_15920.
* D-Fructose 1-phosphate <=> Glycerone phosphate. D-Fructose 1-phosphate <=> Glycerone phosphate + D-Glyceraldehyde (R02568, EC 4.1.2.13). Catalysed by fructose-bisphosphate aldolase, class I: fda; fructose-bisphosphate aldolase, class II: fba.
* alpha-D-Glucose <=> beta-D-Glucose (R01602, EC 5.1.3.3). Catalysed by aldose 1-epimerase: mro (OSB_28110).
* beta-D-Glucose <=> beta-D-Glucose 6-phosphate. ATP + beta-D-Glucose <=> ADP + beta-D-Glucose 6-phosphate (R01600, EC 2.7.1.2). Catalysed by glucokinase: glk_1 (OSB_16000), glk_2 (OSB_25350).
* alpha-D-Glucose <=> alpha-D-Glucose 6-phosphate. ATP + alpha-D-Glucose <=> ADP + alpha-D-Glucose 6-phosphate (R01786, EC 2.7.1.2). Catalysed by glucokinase: glk_1, glk_2.
* D-Glucose 1-phosphate <=> alpha-D-Glucose 6-phosphate (R00959, EC 5.4.2.2). Catalysed by phosphoglucomutase: pgm (OSB_13560).
* myo-Inositol <=> 2,4,6/3,5-Pentahydroxycyclohexanone. myo-Inositol + NAD+ <=> 2,4,6/3,5-Pentahydroxycyclohexanone + NADH + H+ (R01183, EC 1.1.1.18). Catalysed by myo-inositol 2-dehydrogenase / D-chiro-inositol 1-dehydrogenase: idhA (OSB_26480).
* 2,4,6/3,5-Pentahydroxycyclohexanone <=> 3D-3,5/4-Trihydroxycyclohexane-1,2-dione. 2,4,6/3,5-Pentahydroxycyclohexanone <=> 3D-3,5/4-Trihydroxycyclohexane-1,2-dione + H2O (R02782, EC 4.2.1.44). Catalysed by inosose dehydratase: iolE_2 (OSB_26420).
* 3D-3,5/4-Trihydroxycyclohexane-1,2-dione <=> 5-Deoxy-D-glucuronate. 3D-3,5/4-Trihydroxycyclohexane-1,2-dione + H2O <=> 5-Deoxy-D-glucuronate (R08603, EC 3.7.1.22). Catalysed by 3D-(3,5/4)-trihydroxycyclohexane-1,2-dione acylhydrolase (decyclizing): iolD (OSB_26440).
* 5-Deoxy-D-glucuronate <=> 2-Deoxy-5-keto-D-gluconic acid (R08503, EC 5.3.1.30). Catalysed by 5-deoxy-glucuronate isomerase: iolB (OSB_26460).
* 2-Deoxy-5-keto-D-gluconic acid <=> 2-Deoxy-5-keto-D-gluconic acid 6-phosphate. 2-Deoxy-5-keto-D-gluconic acid + ATP <=> 2-Deoxy-5-keto-D-gluconic acid 6-phosphate + ADP (R05661, EC 2.7.1.92). Catalysed by 5-dehydro-2-deoxygluconokinase: iolC (OSB_26450).
* D-Glucuronate <=> D-Fructuronate (R01482, EC 5.3.1.12). Catalysed by glucuronate isomerase: uxaC_1.
* Pyridoxamine <=> Pyridoxal. Pyridoxamine + H2O + Oxygen <=> Pyridoxal + Ammonia + Hydrogen peroxide (R01710, EC 1.4.3.5). Catalysed by pyridoxamine 5'-phosphate oxidase: pdxH (OSB_16460).
* Pyridoxine <=> Pyridoxal. Pyridoxine + Oxygen <=> Pyridoxal + Hydrogen peroxide (R01711, EC 1.4.3.5). Catalysed by pyridoxamine 5'-phosphate oxidase: pdxH.
* O-Phospho-L-homoserine <=> L-Threonine. O-Phospho-L-homoserine + H2O <=> L-Threonine + Orthophosphate (R01466, EC 4.2.3.1). Catalysed by threonine synthase: thrC (OSB_07560).
* L-Threonine <=> Glycine. L-Threonine <=> Glycine + Acetaldehyde (R00751, EC 4.1.2.48). Catalysed by threonine aldolase: ltaE (OSB_06580).
* L-Homoserine <=> L-Aspartate 4-semialdehyde. L-Homoserine + NAD+ <=> L-Aspartate 4-semialdehyde + NADH + H+ (R01773, EC 1.1.1.3). Catalysed by homoserine dehydrogenase: hom (OSB_22570).
* L-Homoserine <=> L-Aspartate 4-semialdehyde. L-Homoserine + NADP+ <=> L-Aspartate 4-semialdehyde + NADPH + H+ (R01775, EC 1.1.1.3). Catalysed by homoserine dehydrogenase: hom.
* L-Homoserine <=> O-Succinyl-L-homoserine. Succinyl-CoA + L-Homoserine <=> CoA + O-Succinyl-L-homoserine (R01777, EC 2.3.1.46). Catalysed by homoserine O-succinyltransferase/O-acetyltransferase: metA (OSB_14050).
* 2,4-Diketo-3-deoxy-L-fuconate <=> (S)-Lactate. 2,4-Diketo-3-deoxy-L-fuconate + H2O <=> (S)-Lactate + Pyruvate (R10691, EC 3.7.1.26). Catalysed by 2,4-didehydro-3-deoxy-L-rhamnonate hydrolase: OSB_06530.
* D-Mannonate <=> D-Fructuronate. D-Mannonate + NAD+ <=> D-Fructuronate + NADH + H+ (R02454, EC 1.1.1.57). Catalysed by fructuronate reductase: por (OSB_25580).
* N-Succinyl-LL-2,6-diaminoheptanedioate <=> LL-2,6-Diaminoheptanedioate. N-Succinyl-LL-2,6-diaminoheptanedioate + H2O <=> Succinate + LL-2,6-Diaminoheptanedioate (R02734, EC 3.5.1.18). Catalysed by succinyl-diaminopimelate desuccinylase: dapE_1 (OSB_00750).
* LL-2,6-Diaminoheptanedioate <=> meso-2,6-Diaminoheptanedioate (R02735, EC 5.1.1.7). Catalysed by diaminopimelate epimerase: dapF (OSB_30940).
* meso-2,6-Diaminoheptanedioate <=> L-Lysine. meso-2,6-Diaminoheptanedioate <=> L-Lysine + CO2 (R00451, EC 4.1.1.20). Catalysed by diaminopimelate decarboxylase: lysA (OSB_28900).
* 2-Carboxy-2,5-dihydro-5-oxofuran-2-acetate <=> 3-Carboxy-cis,cis-muconate (R03307, EC 5.5.1.2). Catalysed by 3-carboxy-cis,cis-muconate cycloisomerase: pcaB (OSB_21670).
* 2-Carboxy-2,5-dihydro-5-oxofuran-2-acetate <=> 2-Oxo-2,3-dihydrofuran-5-acetate. 2-Carboxy-2,5-dihydro-5-oxofuran-2-acetate <=> 2-Oxo-2,3-dihydrofuran-5-acetate + CO2 (R03470, EC 4.1.1.44). Catalysed by 4-carboxymuconolactone decarboxylase: OSB_20570, OSB_20580.
* D-Allose 6-phosphate <=> D-Allulose 6-phosphate (R09030, EC 5.3.1.6). Catalysed by ribose 5-phosphate isomerase B: rpiB.
* (2E)-5-Methylhexa-2,4-dienoyl-CoA <=> 3-Hydroxy-5-methylhex-4-enoyl-CoA. (2E)-5-Methylhexa-2,4-dienoyl-CoA + H2O <=> 3-Hydroxy-5-methylhex-4-enoyl-CoA (R08093, EC 4.2.1.17). Catalysed by 3-hydroxyacyl-CoA dehydrogenase / enoyl-CoA hydratase / 3-hydroxybutyryl-CoA epimerase: fadJ.
* 3-Hydroxy-5-methylhex-4-enoyl-CoA <=> 5-Methyl-3-oxo-4-hexenoyl-CoA. 3-Hydroxy-5-methylhex-4-enoyl-CoA + NAD+ <=> 5-Methyl-3-oxo-4-hexenoyl-CoA + NADH + H+ (R08094, EC 1.1.1.35). Catalysed by 3-hydroxyacyl-CoA dehydrogenase / enoyl-CoA hydratase / 3-hydroxybutyryl-CoA epimerase: fadJ.
* O-Phospho-L-serine <=> 3-Phosphonooxypyruvate. O-Phospho-L-serine + 2-Oxoglutarate <=> 3-Phosphonooxypyruvate + L-Glutamate (R04173, EC 2.6.1.52). Catalysed by phosphoserine aminotransferase: serC (OSB_00300).
* 2,3,4,5-Tetrahydrodipicolinate <=> (2S,4S)-4-Hydroxy-2,3,4,5-tetrahydrodipicolinate. 2,3,4,5-Tetrahydrodipicolinate + NAD+ + H2O <=> (2S,4S)-4-Hydroxy-2,3,4,5-tetrahydrodipicolinate + NADH + H+ (R04198, EC 1.17.1.8). Catalysed by 4-hydroxy-tetrahydrodipicolinate reductase: dapB (OSB_30080).
* 2,3,4,5-Tetrahydrodipicolinate <=> (2S,4S)-4-Hydroxy-2,3,4,5-tetrahydrodipicolinate. 2,3,4,5-Tetrahydrodipicolinate + NADP+ + H2O <=> (2S,4S)-4-Hydroxy-2,3,4,5-tetrahydrodipicolinate + NADPH + H+ (R04199, EC 1.17.1.8). Catalysed by 4-hydroxy-tetrahydrodipicolinate reductase: dapB.
* Protoanemonin <=> cis-Acetylacrylate. Protoanemonin + H2O <=> cis-Acetylacrylate (R05510, EC 3.1.1.45). Catalysed by carboxymethylenebutenolidase: clcD (OSB_11510).
* 2,3,4,5-Tetrahydrodipicolinate <=> N-Succinyl-2-L-amino-6-oxoheptanedioate. Succinyl-CoA + 2,3,4,5-Tetrahydrodipicolinate + H2O <=> CoA + N-Succinyl-2-L-amino-6-oxoheptanedioate (R04365, EC 2.3.1.117). Catalysed by 2,3,4,5-tetrahydropyridine-2,6-dicarboxylate N-succinyltransferase: dapD (OSB_00690).
* N-Succinyl-LL-2,6-diaminoheptanedioate <=> N-Succinyl-2-L-amino-6-oxoheptanedioate. N-Succinyl-LL-2,6-diaminoheptanedioate + 2-Oxoglutarate <=> N-Succinyl-2-L-amino-6-oxoheptanedioate + L-Glutamate (R04475, EC 2.6.1.17). Catalysed by acetylornithine/N-succinyldiaminopimelate aminotransferase: argD (OSB_23270).
* cis-4-Carboxymethylenebut-2-en-4-olide <=> 2-Maleylacetate. cis-4-Carboxymethylenebut-2-en-4-olide + H2O <=> 2-Maleylacetate (R03893, EC 3.1.1.45). Catalysed by carboxymethylenebutenolidase: clcD.
* Chloroacetaldehyde <=> Chloroacetic acid. Chloroacetaldehyde + NAD+ + H2O <=> Chloroacetic acid + NADH + H+ (R05286, EC 1.2.1.3). Catalysed by aldehyde dehydrogenase (NAD+): ald_1, aldA.
* Chloroacetic acid <=> Glycolate. Chloroacetic acid + H2O <=> Glycolate + Hydrochloric acid (R05287, EC 3.8.1.2). Catalysed by 2-haloacid dehalogenase: yihX_1 (OSB_01130), hdl_IVa (OSB_24740), yihX_2 (OSB_25160).
* trans-3-Chloro-2-propene-1-ol <=> trans-3-Chloroallyl aldehyde. trans-3-Chloro-2-propene-1-ol + NAD+ <=> trans-3-Chloroallyl aldehyde + NADH + H+ (R05233, EC 1.1.1.1). Catalysed by S-(hydroxymethyl)glutathione dehydrogenase / alcohol dehydrogenase: flhA_1, OSB_15920.
* trans-3-Chloroallyl aldehyde <=> trans-3-Chloroacrylic acid. trans-3-Chloroallyl aldehyde + H2O <=> trans-3-Chloroacrylic acid + 2 H+ (R05237, EC 1.2.1.3). Catalysed by aldehyde dehydrogenase (NAD+): ald_1, aldA.
* cis-3-Chloro-2-propene-1-ol <=> cis-3-Chloroallyl aldehyde. cis-3-Chloro-2-propene-1-ol + NAD+ <=> cis-3-Chloroallyl aldehyde + NADH + H+ (R05234, EC 1.1.1.1). Catalysed by S-(hydroxymethyl)glutathione dehydrogenase / alcohol dehydrogenase: flhA_1, OSB_15920.
* cis-3-Chloroallyl aldehyde <=> cis-3-Chloroacrylic acid. cis-3-Chloroallyl aldehyde + H2O <=> cis-3-Chloroacrylic acid + 2 H+ (R05238, EC 1.2.1.3). Catalysed by aldehyde dehydrogenase (NAD+): ald_1, aldA.
* Phenylpropanoate <=> cis-3-(Carboxy-ethyl)-3,5-cyclo-hexadiene-1,2-diol. Phenylpropanoate + Oxygen + NADH + H+ <=> cis-3-(Carboxy-ethyl)-3,5-cyclo-hexadiene-1,2-diol + NAD+ (R06782, EC 1.14.12.19). Catalysed by 3-phenylpropionate/trans-cinnamate dioxygenase ferredoxin reductase component: fdr.
* cis-2-Chloro-4-carboxymethylenebut-2-en-1,4-olide <=> 2-Chloromaleylacetate. cis-2-Chloro-4-carboxymethylenebut-2-en-1,4-olide + H2O <=> 2-Chloromaleylacetate (R05511, EC 3.1.1.45). Catalysed by carboxymethylenebutenolidase: clcD.
* trans-4-Carboxymethylenebut-2-en-4-olide <=> 2-Maleylacetate. trans-4-Carboxymethylenebut-2-en-4-olide + H2O <=> 2-Maleylacetate (R06838, EC 3.1.1.45). Catalysed by carboxymethylenebutenolidase: clcD.
* D-Mannonate <=> 2-Dehydro-3-deoxy-D-gluconate. D-Mannonate <=> 2-Dehydro-3-deoxy-D-gluconate + H2O (R05606, EC 4.2.1.8). Catalysed by mannonate dehydratase: uxuA (OSB_21290).
* 2,5-Dichloro-carboxymethylenebut-2-en-4-olide <=> 2,5-Dichloro-4-oxohex-2-enedioate. 2,5-Dichloro-carboxymethylenebut-2-en-4-olide + H2O <=> 2,5-Dichloro-4-oxohex-2-enedioate (R06835, EC 3.1.1.45). Catalysed by carboxymethylenebutenolidase: clcD.
* 1-Hydroxymethylnaphthalene <=> 1-Naphthaldehyde. 1-Hydroxymethylnaphthalene + NAD+ <=> 1-Naphthaldehyde + NADH + H+ (R06917, EC 1.1.1.1). Catalysed by S-(hydroxymethyl)glutathione dehydrogenase / alcohol dehydrogenase: flhA_1, OSB_15920.
* (2-Naphthyl)methanol <=> 2-Naphthaldehyde. (2-Naphthyl)methanol + NAD+ <=> 2-Naphthaldehyde + NADH + H+ (R06927, EC 1.1.1.1). Catalysed by S-(hydroxymethyl)glutathione dehydrogenase / alcohol dehydrogenase: flhA_1, OSB_15920.
* Phenylacetonitrile <=> 2-Phenylacetamide. Phenylacetonitrile + H2O <=> 2-Phenylacetamide (R07854, EC 4.2.1.84). Catalysed by nitrile hydratase subunit alpha: OSB_19900; nitrile hydratase subunit beta: nthB_1, nthB_2.
* 2-Phenylacetamide <=> Phenylacetic acid. 2-Phenylacetamide + H2O <=> Phenylacetic acid + Ammonia (R02540, EC 3.5.1.4). Catalysed by amidase: atzE.
* Bromoxynil <=> 3,5-Dibromo-4-hydroxybenzamide. Bromoxynil + H2O <=> 3,5-Dibromo-4-hydroxybenzamide (R07780, EC 4.2.1.84). Catalysed by nitrile hydratase subunit alpha: OSB_19900; nitrile hydratase subunit beta: nthB_1, nthB_2.
* Benzonitrile <=> Benzamide. Benzonitrile + H2O <=> Benzamide (R05596, EC 4.2.1.84). Catalysed by nitrile hydratase subunit alpha: OSB_19900; nitrile hydratase subunit beta: nthB_1, nthB_2.
* Benzamide <=> Benzoate. Benzamide + H2O <=> Benzoate + Ammonia (R05590, EC 3.5.1.4). Catalysed by amidase: atzE.
* 5-Fluoromuconolactone <=> 2-Maleylacetate. 5-Fluoromuconolactone + H2O <=> 2-Maleylacetate + Hydrofluoric acid (R08120, EC 3.1.1.45). Catalysed by carboxymethylenebutenolidase: clcD.
* 4-Fluoromuconolactone <=> 2-Maleylacetate. 4-Fluoromuconolactone + H2O <=> 2-Maleylacetate + Hydrofluoric acid (R08121, EC 3.1.1.45). Catalysed by carboxymethylenebutenolidase: clcD.
* L-Fucose <=> L-Fucono-1,5-lactone. L-Fucose + NAD+ <=> L-Fucono-1,5-lactone + NADH + H+ (R08926, EC 1.1.1.122). Catalysed by D-threo-aldose 1-dehydrogenase: pld1 (OSB_06460).
* L-Fucono-1,5-lactone <=> L-Fuconate. L-Fucono-1,5-lactone + H2O <=> L-Fuconate (R10689, EC 3.1.1.120). Catalysed by L-fucono-1,5-lactonase: OSB_06440.
* 2-Dehydro-3-deoxy-L-fuconate <=> 2,4-Diketo-3-deoxy-L-fuconate. 2-Dehydro-3-deoxy-L-fuconate + NAD+ <=> 2,4-Diketo-3-deoxy-L-fuconate + NADH + H+ (R10690, EC 1.1.1.434). Catalysed by 2-dehydro-3-deoxy-L-fuconate 4-dehydrogenase: OSB_06490.
* 2,3,5-Trichlorodienelactone <=> 2,3,5-Trichloromaleylacetate. 2,3,5-Trichlorodienelactone + H2O <=> 2,3,5-Trichloromaleylacetate (R09136, EC 3.1.1.45). Catalysed by carboxymethylenebutenolidase: clcD.
* 3-Chloro-2-methyldienelactone <=> 3-Chloro-2-methylmaleylacetate. 3-Chloro-2-methyldienelactone + H2O <=> 3-Chloro-2-methylmaleylacetate (R09220, EC 3.1.1.45). Catalysed by carboxymethylenebutenolidase: clcD.
* 2-Chloro-5-methyl-cis-dienelactone <=> 2-Chloro-5-methylmaleylacetate. 2-Chloro-5-methyl-cis-dienelactone + H2O <=> 2-Chloro-5-methylmaleylacetate (R09222, EC 3.1.1.45). Catalysed by carboxymethylenebutenolidase: clcD.
* D-erythro-3-Hydroxyaspartate <=> Glyoxylate + Glycine. D-erythro-3-Hydroxyaspartate <=> Glycine + Glyoxylate (R09718, EC 4.1.3.41). Catalysed by 3-hydroxy-D-aspartate aldolase: dhaa (OSB_04160).
* 1D-chiro-Inositol <=> 1-Keto-D-chiro-inositol. 1D-chiro-Inositol + NAD+ <=> 1-Keto-D-chiro-inositol + NADH + H+ (R09951, EC 1.1.1.369). Catalysed by myo-inositol 2-dehydrogenase / D-chiro-inositol 1-dehydrogenase: idhA.
* 1-Keto-D-chiro-inositol <=> 2,4,6/3,5-Pentahydroxycyclohexanone (R09952, EC 5.3.99.11). Catalysed by 2-keto-myo-inositol isomerase: OSB_26350.
* D-erythro-3-Hydroxyaspartate <=> Iminoaspartate. D-erythro-3-Hydroxyaspartate <=> Iminoaspartate + H2O (R13464, EC 4.2.1.184). Catalysed by (3S)-3-hydroxy-D-aspartate dehydratase: psdht_2 (OSB_04170).

[Other genes on the map]
* kduI (OSB_21270): 4-deoxy-L-threo-5-hexosulose-uronate ketol-isomerase [K01815; EC 5.3.1.17]
* fucU (OSB_06450): L-fucose mutarotase [K02431; EC 5.1.3.29]
* OSB_10470: Ferredoxin-6 [K04755]
* OSB_21220: Cupin domain protein [K26933; EC 4.2.99.25]
* rapL_2 (OSB_04150): L-lysine cyclodeaminase [K28178; EC 1.4.1.29]

[Modules complete in this genome]
* Pentose phosphate pathway (Pentose phosphate cycle) (M00004)
* Pentose phosphate pathway, oxidative phase, glucose-6P => ribulose-5P (M00006)
* Pentose phosphate pathway, non-oxidative phase, fructose-6P => ribose-5P (M00007)
* Entner-Doudoroff pathway, glucose-6P => glyceraldehyde-3P + pyruvate (M00008)
* Ethylmalonyl pathway (M00373)
* Assimilatory nitrate reduction, nitrate => ammonia (M00531)
* Sulfur oxidation, SOX system, thiosulfate => sulfate (M00595)
* CAM (Crassulacean acid metabolism), light (M00169)

[Related pathways]
* Glycolysis / Gluconeogenesis; Citrate cycle (TCA cycle); Pentose phosphate pathway; Fructose and mannose metabolism; Ascorbate and aldarate metabolism; Purine metabolism; Glycine, serine and threonine metabolism; Lysine biosynthesis; Lysine degradation; Tyrosine metabolism; Phenylalanine metabolism; Chlorocyclohexane and chlorobenzene degradation; Benzoate degradation; Fluorobenzoate degradation; Phosphonate and phosphinate metabolism; Inositol phosphate metabolism; Pyruvate metabolism; Toluene degradation; Chloroalkane and chloroalkene degradation; Naphthalene degradation; Aminobenzoate degradation; Glyoxylate and dicarboxylate metabolism; Styrene degradation; Methane metabolism; Carbon fixation by Calvin cycle; Other carbon fixation pathways; Vitamin B6 metabolism; Nicotinate and nicotinamide metabolism; Limonene degradation; Pinene, camphor and geraniol degradation; Nitrogen metabolism; Sulfur metabolism; Caprolactam degradation
